One subsystem of AGORA2 Escherichia coli p0305293 5, a genome-scale metabolic model of Escherichia coli p0305293 5, version 2.01: 3 reactions.

1. 7-alpha-hydroxysteroid dehydrogenase
   Cholate + NAD+ ⇌ 3alpha,12alpha-Dihydroxy-7-oxo-5beta-cholanate + H+ + NADH  (cytosol)

2. 7-alpha hydroxysteroid dehydrogenase, NAD+ dependent, cholate specific, periplasmatic
   Cholate [periplasm] + NAD+ [cytosol] ⇌ 3alpha,12alpha-Dihydroxy-7-oxo-5beta-cholanate [periplasm] + H+ [cytosol] + NADH [cytosol]

3. 7-alpha hydroxysteroid dehydrogenase, NAD+ dependent, chenodeoxycholate specific, periplasmatic
   chenodeoxycholate [periplasm] + NAD+ [cytosol] ⇌ 7-Dehydrochenodeoxycholate [periplasm] + H+ [cytosol] + NADH [cytosol]

Subsystem: Bile acid metabolism